Thiamine metabolism in Salmonella enterica subsp enterica serovar Enteritidis str 642046 4 7
Subsystem of AGORA2 Salmonella enterica subsp enterica serovar Enteritidis str 642046 4 7, a genome-scale metabolic model of Salmonella enterica subsp enterica serovar Enteritidis str 642046 4 7, version 2.01. It holds 14 reactions and 21 genes.

reaction | equation | compartment | EC | gene rule | PMID
AHMMPS: 4-amino-5-hydroxymethyl-2-methylpyrimidine synthetase | 5-amino-1-(5-phospho-D-ribosyl)imidazole + Water => 4-Amino-5-hydroxymethyl-2-methylpyrimidine + glycolaldehyde + 0.5 O2 + hydrogenphosphate | cytosol | - | SEEE4647_RS46085 | -
HMPK1: hydroxymethylpyrimidine kinase (ATP) | 4-Amino-5-hydroxymethyl-2-methylpyrimidine + ATP => 4-Amino-2-methyl-5-phosphomethylpyrimidine + ADP + proton | cytosol | 2.7.1.49 | SEEE4647_RS37790 | -
PMPK: phosphomethylpyrimidine kinase | 4-Amino-2-methyl-5-phosphomethylpyrimidine + ATP => 2-Methyl-4-amino-5-hydroxymethylpyrimidine diphosphate + ADP | cytosol | 2.7.4.7 | 984219.3.2912_18.peg | -
TMPPP: thiamine-phosphate diphosphorylase | 2-Methyl-4-amino-5-hydroxymethylpyrimidine diphosphate + 4-Methyl-5-(2-phosphoethyl)-thiazole + proton => Diphosphate + Thiamin monophosphate | cytosol | 2.5.1.3 | SEEE4647_RS46090 | -
TMPK: thiamine-phosphate kinase | ATP + Thiamin monophosphate => ADP + Thiamine diphosphate | cytosol | 2.7.4.16 | WP_000742083.1 or SEEE4647_RS44865 | -
TMPPP_1: Thiamine-phosphate diphosphorylase | 2-Methyl-4-amino-5-hydroxymethylpyrimidine diphosphate + 4-Methyl-5-[2-(phosphonooxy)ethyl]-1,3-thiazole-2-carboxylate + 2 proton <=> Carbon dioxide + Diphosphate + Thiamin monophosphate | cytosol | - | 984219.3.4695_5.peg | -
AMPMS2: 4-amino-2-methyl-5-phosphomethylpyrimidine synthetase | 5-amino-1-(5-phospho-D-ribosyl)imidazole + Water + Nicotinamide adenine dinucleotide => 4-Amino-2-methyl-5-phosphomethylpyrimidine + 2 Formate + 3 proton + Nicotinamide adenine dinucleotide - reduced | cytosol | - | - | -
AMPMS3: 4-amino-2-methyl-5-phosphomethylpyrimidine synthetase | 5-amino-1-(5-phospho-D-ribosyl)imidazole + S-Adenosyl-L-methionine => 4-Amino-2-methyl-5-phosphomethylpyrimidine + carbon monoxide + 5-Deoxyadenosine + Formate + 2 proton + L-methionine | cytosol | - | 984219.3.4694_16.peg | -
THII: tRNA uracil 4-sulfurtransferase | Adenylyl-[ThiS protein] + S-sulfanylcysteine-[IscS protein] + Nicotinamide adenine dinucleotide phosphate - reduced <=> AMP + HS-[IscS protein] + Nicotinamide adenine dinucleotide phosphate + Thiocarboxy-[ThiS protein] | cytosol | - | 984219.3.4423_21.peg | -
DXYTST: Thiazole synthase | 1-deoxy-D-xylulose 5-phosphate + Iminoglycine + Thiocarboxy-[ThiS protein] <=> 2-[(2R,5Z)-2-Carboxy-4-methylthiazol-5(2H)-ylidene]ethyl phosphate + 2 Water + proton + [ThiS protein] | cytosol | - | 984219.3.4698.peg | -
THZPSN: thiazole phosphate synthesis | ATP + L-cysteine + 1-deoxy-D-xylulose 5-phosphate + L-tyrosine => 4-Hydroxy-benzyl alcohol + 4-Methyl-5-(2-phosphoethyl)-thiazole + L-alanine + AMP + Carbon dioxide + Water + proton + Diphosphate | cytosol | - | SEEE4647_RS46095 and WP_000143859.1 and unknown genes and SEEE4647_RS46105 and (WP_001166833.1 or SEEE4647_RS46100) | -
TMK: thiamine kinase | ATP + Thiamin => ADP + proton + Thiamin monophosphate | cytosol | 2.7.1.89 | SEEE4647_RS42340 or WP_001257327.1 | -
TMN: thiaminase | Water + Thiamin => 4-Amino-5-hydroxymethyl-2-methylpyrimidine + 4-Methyl-5-(2-hydroxyethyl)-thiazole + proton | cytosol | 3.5.99.2 | WP_001237059.1 or SEEE4647_RS41160 | -
HETZK: hydroxyethylthiazole kinase | 4-Methyl-5-(2-hydroxyethyl)-thiazole + ATP => 4-Methyl-5-(2-phosphoethyl)-thiazole + ADP + proton | cytosol | 2.7.1.50 | SEEE4647_RS37785 or WP_001182156.1 | -

Genes: SEEE4647_RS46085, 984219.3.4694_16.peg, 984219.3.4698.peg, SEEE4647_RS37785, WP_001182156.1, SEEE4647_RS37790, 984219.3.2912_18.peg, 984219.3.4423_21.peg, SEEE4647_RS46095, WP_000143859.1, SEEE4647_RS46105, WP_001166833.1, SEEE4647_RS46100, SEEE4647_RS42340, WP_001257327.1, WP_001237059.1, SEEE4647_RS41160, WP_000742083.1, SEEE4647_RS44865, SEEE4647_RS46090, 984219.3.4695_5.peg